Pathway: Pyrimidine metabolism - Bordetella pertussis B1917
KEGG pathway bpet00240
Organism: Bordetella pertussis B1917 (Prokaryotes > Bacteria > Betaproteobacteria > Bordetella)
The steps and any description are KEGG's general ones. This genome's genes are matched to them by orthology.
Class: Metabolism > Nucleotide metabolism

Pyrimidine deoxyribonucleotide biosynthesis, UDP => dTTP (module M00938, complete in this genome):
(1) UDP => dUDP. dUDP + Thioredoxin disulfide + H2O <=> Thioredoxin + UDP (R02018, EC 1.17.4.1). Catalysed by ribonucleoside-diphosphate reductase alpha chain: nrdA (B1917_0851); ribonucleoside-diphosphate reductase beta chain: nrdB (B1917_0850).
(2) dUDP <=> dUTP. ATP + dUDP <=> ADP + dUTP (R02331, EC 2.7.4.6). Catalysed by nucleoside-diphosphate kinase: ndk (B1917_1985).
(3) dUTP => dUMP. dUTP + H2O <=> dUMP + Diphosphate (R02100, EC 3.6.1.23). Catalysed by dUTP diphosphatase: dut (B1917_1276).
(4) dUMP => dTMP. dUMP + 5,10-Methylenetetrahydrofolate <=> Dihydrofolate + dTMP (R02101, EC 2.1.1.45). Catalysed by thymidylate synthase: thyA (B1917_0668).
(5) dTMP => dTDP. ATP + dTMP <=> ADP + dTDP (R02094, EC 2.7.4.9). Catalysed by dTMP kinase: tmk (B1917_1642).
(6) dTDP <=> dTTP. ATP + dTDP <=> ADP + dTTP (R02093, EC 2.7.4.6). Catalysed by nucleoside-diphosphate kinase: ndk.

Pyrimidine ribonucleotide biosynthesis, UMP => UDP/UTP,CDP/CTP (module M00052, complete in this genome):
(1) UMP <=> UDP. ATP + UMP <=> ADP + UDP (R00158, EC 2.7.4.22). Catalysed by uridylate kinase: pyrH (B1917_2437).
(2) UDP <=> UTP. ATP + UDP <=> ADP + UTP (R00156, EC 2.7.4.6). Catalysed by nucleoside-diphosphate kinase: ndk.
(3) UTP => CTP. ATP + UTP + Ammonia <=> ADP + Orthophosphate + CTP (R00571, EC 6.3.4.2). Catalysed by CTP synthase: pyrG (B1917_2300). Alternatively: ATP + UTP + L-Glutamine + H2O <=> ADP + Orthophosphate + CTP + L-Glutamate (R00573, EC 6.3.4.2). Catalysed by CTP synthase: pyrG.
(4) CTP <=> CDP. ATP + CDP <=> ADP + CTP (R00570, EC 2.7.4.6). Catalysed by nucleoside-diphosphate kinase: ndk.

Deoxyribonucleotide biosynthesis, ADP/GDP/CDP/UDP => dATP/dGTP/dCTP/dUTP (module M00053, complete in this genome):
(1) ADP => dADP. dADP + Thioredoxin disulfide + H2O <=> Thioredoxin + ADP (R02017, EC 1.17.4.1). Catalysed by ribonucleoside-diphosphate reductase alpha chain: nrdA; ribonucleoside-diphosphate reductase beta chain: nrdB.
(2) dADP => dATP. ATP + dADP <=> ADP + dATP (R01137, EC 2.7.4.6). Catalysed by nucleoside-diphosphate kinase: ndk.
(3) New starting compound: GDP => dGDP. dGDP + Thioredoxin disulfide + H2O <=> GDP + Thioredoxin (R02019, EC 1.17.4.1). Catalysed by ribonucleoside-diphosphate reductase alpha chain: nrdA; ribonucleoside-diphosphate reductase beta chain: nrdB.
(4) dGDP => dGTP. ATP + dGDP <=> ADP + dGTP (R01857, EC 2.7.4.6). Catalysed by nucleoside-diphosphate kinase: ndk.
(5) New starting compound: CDP => dCDP. dCDP + Thioredoxin disulfide + H2O <=> Thioredoxin + CDP (R02024, EC 1.17.4.1). Catalysed by ribonucleoside-diphosphate reductase alpha chain: nrdA; ribonucleoside-diphosphate reductase beta chain: nrdB.
(6) dCDP <=> dCTP. ATP + dCDP <=> ADP + dCTP (R02326, EC 2.7.4.6). Catalysed by nucleoside-diphosphate kinase: ndk.
(7) New starting compound: UDP => dUDP. Reaction R02018 (nrdA, nrdB), as in step 1 of module M00938.
(8) dUDP <=> dUTP. Reaction R02331 (ndk), as in step 2 of module M00938.

De novo pyrimidine biosynthesis, glutamine (+ PRPP) => UMP (module M00051, partly present):
(1) L-Glutamine => Carbamoyl phosphate. 2 ATP + L-Glutamine + HCO3- + H2O <=> 2 ADP + Orthophosphate + L-Glutamate + Carbamoyl phosphate (R00575, EC 6.3.5.5). Catalysed by carbamoyl-phosphate synthase large subunit: carB (B1917_2403); carbamoyl-phosphate synthase small subunit: carA (B1917_2404).
(2) Carbamoyl phosphate => N-Carbamoyl-L-aspartate. Carbamoyl phosphate + L-Aspartate <=> Orthophosphate + N-Carbamoyl-L-aspartate (R01397, EC 2.1.3.2). Catalysed by aspartate carbamoyltransferase catalytic subunit: pyrB (B1917_0323), pyrB (B1917_1294).
(3) N-Carbamoyl-L-aspartate <=> (S)-Dihydroorotate. (S)-Dihydroorotate + H2O <=> N-Carbamoyl-L-aspartate (R01993, EC 3.5.2.3). Catalysed by dihydroorotase: pyrC (B1917_0800), pyrC (B1917_0324).
(4) (S)-Dihydroorotate <=> Orotate. (S)-Dihydroorotate + Quinone <=> Orotate + Hydroquinone (R01868, EC 1.3.5.2). Catalysed by dihydroorotate dehydrogenase: pyrD (B1917_3221).
(5) Orotate + 5-Phospho-alpha-D-ribose 1-diphosphate <=> Orotidine 5'-phosphate. Orotidine 5'-phosphate + Diphosphate <=> Orotate + 5-Phospho-alpha-D-ribose 1-diphosphate (R01870, EC 2.4.2.10). Catalysed by orotate phosphoribosyltransferase: pyrE (B1917_0372).
(6) Orotidine 5'-phosphate => UMP. Orotidine 5'-phosphate <=> UMP + CO2 (R00965, EC 4.1.1.23). Catalysed by orotidine-5'-phosphate decarboxylase: pyrF (B1917_3269).

Pyrimidine degradation, uracil => 3-hydroxypropanoate (module M00939, partly present):
(1) Uracil => (Z)-3-Ureidoacrylate peracid. Reaction R09936. No gene is listed for this step.
(2) (Z)-3-Ureidoacrylate peracid => (Z)-3-Peroxyaminoacrylate. (Z)-3-Ureidoacrylate peracid + H2O <=> (Z)-3-Peroxyaminoacrylate + Carbamate (R09947, EC 3.5.1.110). Catalysed by ureidoacrylate peracid hydrolase: B1917_0863.
(3) (Z)-3-Peroxyaminoacrylate <=> Aminoacrylate (R09982). Catalysed by aminoacrylate peracid reductase: B1917_1728.
(4) Aminoacrylate => 3-Oxopropanoate. Aminoacrylate + H2O <=> 3-Oxopropanoate + Ammonia (R09983, EC 3.5.1.-). Catalysed by aminoacrylate hydrolase: bioH (B1917_1713).
(5) 3-Oxopropanoate => 3-Hydroxypropanoate. 3-Hydroxypropanoate + NADP+ <=> 3-Oxopropanoate + NADPH + H+ (R09289, EC 1.1.1.-). Catalysed by 3-hydroxypropanoate dehydrogenase: B1917_2612.

Further reactions:
* 3-Ureidopropionate => beta-Alanine. 3-Ureidopropionate + H2O <=> beta-Alanine + CO2 + Ammonia (R00905, EC 3.5.1.6). Catalysed by beta-ureidopropionase / N-carbamoyl-L-amino-acid hydrolase: B1917_2209, amaB (B1917_1653).
* (R)-3-Ureidoisobutyrate => (R)-3-Amino-2-methylpropanoate. (R)-3-Ureidoisobutyrate + H2O <=> (R)-3-Amino-2-methylpropanoate + CO2 + Ammonia (R04666, EC 3.5.1.6). Catalysed by beta-ureidopropionase / N-carbamoyl-L-amino-acid hydrolase: B1917_2209, amaB.
* Uracil => UMP. UMP + Diphosphate <=> Uracil + 5-Phospho-alpha-D-ribose 1-diphosphate (R00966, EC 2.4.2.9). Catalysed by uracil phosphoribosyltransferase: upp (B1917_2795).
* UMP => Uridine. UMP + H2O <=> Uridine + Orthophosphate (R00963, EC 3.1.3.5). Catalysed by 5'-nucleotidase: B1917_0297; 5'/3'-nucleotidase: surE (B1917_2116).
* dUMP => dUDP. ATP + dUMP <=> ADP + dUDP (R02098, EC 2.7.4.9). Catalysed by dTMP kinase: tmk.
* dUMP => Deoxyuridine. dUMP + H2O <=> Deoxyuridine + Orthophosphate (R02102, EC 3.1.3.5). Catalysed by 5'-nucleotidase: B1917_0297; 5'/3'-nucleotidase: surE.
* dTMP => Thymidine. dTMP + H2O <=> Thymidine + Orthophosphate (R01569, EC 3.1.3.5). Catalysed by 5'-nucleotidase: B1917_0297; 5'/3'-nucleotidase: surE.
* dTTP => dTMP. dTTP + H2O <=> dTMP + Diphosphate (R11323, EC 3.6.1.-). Catalysed by nucleoside triphosphate pyrophosphatase: maf (B1917_2222).
* Ureidoacrylate => Aminoacrylate + Carbamate. Ureidoacrylate + H2O <=> Aminoacrylate + Carbamate (R09980, EC 3.5.1.110). Catalysed by ureidoacrylate peracid hydrolase: B1917_0863.
* UTP => UMP. UTP + H2O <=> UMP + Diphosphate (R00662, EC 3.6.1.-). Catalysed by nucleoside triphosphate pyrophosphatase: maf.
* CTP => CMP. CTP + H2O <=> CMP + Diphosphate (R00515, EC 3.6.1.-). Catalysed by nucleoside triphosphate pyrophosphatase: maf.
* CMP => Cytidine. CMP + H2O <=> Cytidine + Orthophosphate (R00511, EC 3.1.3.5). Catalysed by 5'-nucleotidase: B1917_0297; 5'/3'-nucleotidase: surE.
* CMP <=> CDP. ATP + CMP <=> ADP + CDP (R00512, EC 2.7.4.25). Catalysed by CMP/dCMP kinase: cmk (B1917_2898).
* dCMP => Deoxycytidine. dCMP + H2O <=> Deoxycytidine + Orthophosphate (R01664, EC 3.1.3.5). Catalysed by 5'-nucleotidase: B1917_0297; 5'/3'-nucleotidase: surE.
* dCMP <=> dCDP. ATP + dCMP <=> ADP + dCDP (R01665, EC 2.7.4.25). Catalysed by CMP/dCMP kinase: cmk.
* 2'-Deoxy-5-hydroxymethylcytidine-5'-diphosphate => 2'-Deoxy-5-hydroxymethylcytidine-5'-triphosphate. 2'-Deoxy-5-hydroxymethylcytidine-5'-diphosphate + ATP <=> 2'-Deoxy-5-hydroxymethylcytidine-5'-triphosphate + ADP (R00139, EC 2.7.4.6). Catalysed by nucleoside-diphosphate kinase: ndk.
* dCTP => dUTP. dCTP + H2O <=> dUTP + Ammonia (R02325, EC 3.5.4.13). Catalysed by dCTP deaminase: dcd (B1917_0189).
* 3'-UMP => Uridine. 3'-UMP + H2O <=> Uridine + Orthophosphate (R01877, EC 3.1.3.6). Catalysed by 5'/3'-nucleotidase: surE.
* 3'-CMP => Cytidine. 3'-CMP + H2O <=> Cytidine + Orthophosphate (R02370, EC 3.1.3.6). Catalysed by 5'/3'-nucleotidase: surE.

Modules complete in this genome:
* Pyrimidine ribonucleotide biosynthesis, UMP => UDP/UTP,CDP/CTP (M00052)
* Deoxyribonucleotide biosynthesis, ADP/GDP/CDP/UDP => dATP/dGTP/dCTP/dUTP (M00053)
* Pyrimidine deoxyribonucleotide biosynthesis, UDP => dTTP (M00938)
